Nitrogen cycle - Actinomyces sp. oral taxon 897
KEGG pathway acto01310
Organism: Actinomyces sp. oral taxon 897 (Prokaryotes > Bacteria > Actinomycetota > Actinomyces)
The steps and any description are KEGG's general ones. This genome's genes are matched to them by orthology.
Class: Pathway map

Denitrification, nitrate => nitrogen (module M00529, partly present):
(1) Nitrate => Nitrite. Nitrite + Acceptor + H2O <=> Nitrate + Reduced acceptor (R00798, EC 1.7.99.-). Catalysed by nitrate reductase / nitrite oxidoreductase, alpha subunit: C3V41_05170; nitrate reductase / nitrite oxidoreductase, beta subunit: narH (C3V41_05175); nitrate reductase gamma subunit: narI (C3V41_05185).
(2) Nitrite => Nitric oxide. Nitric oxide + H2O + Ferricytochrome c <=> Nitrite + Ferrocytochrome c + H+ (R00783, EC 1.7.2.1). Catalysed by nitrite reductase (NO-forming): C3V41_05115. Alternatively: Nitric oxide + H2O + Oxidized azurin <=> Nitrite + Reduced azurin + H+ (R00785, EC 1.7.2.1). Catalysed by nitrite reductase (NO-forming): C3V41_05115.
(3) Nitric oxide => Nitrous oxide. Reaction R00294. No gene is listed for this step.
(4) Nitrous oxide => Nitrogen. Reaction R02804. No gene is listed for this step.

Further reactions:
- Nitrate => Nitrite. Nitrate + Hydroquinone <=> Nitrite + Quinone + H2O (R09497, EC 1.7.5.1). Catalysed by nitrate reductase / nitrite oxidoreductase, alpha subunit: C3V41_05170; nitrate reductase / nitrite oxidoreductase, beta subunit: narH; nitrate reductase gamma subunit: narI.
